Glycine, serine and threonine metabolism in Ehrlichia chaffeensis str. Osceola
Subsystem of 1249654.3 (emmamglass/PATHGENN), a genome-scale metabolic model of Ehrlichia chaffeensis str. Osceola. It holds 9 reactions and 11 genes.
The model file names no subsystems; reactions are grouped by the subsystem or pathway that their identifiers have in BiGG, VMH, KEGG or MetaCyc, so a group may be only a fragment of its pathway.
Gene identifiers with a prefix, such as ech:ECH_1001, appear to be sequence matches in KEGG and can belong to other species.

- ATP + L-Aspartate <-> ADP + 4-Phospho-L-aspartate in the cytosol. Aspartate Kinase (EC 2.7.2.4), encoded by ech:ECH_1001.
- NADPH + H+ + 4-Phospho-L-aspartate <-> L-Aspartate4-semialdehyde + NADP + Phosphate in the cytosol. Aspartate-Semialdehyde Dehydrogenase (EC 1.2.1.11), encoded by ech:ECH_0016 or kci:CKCE_0405.
- Ectoine + H2O <-> (2S)-2-acetamido-4-aminobutanoate in the cytosol. R09800 (EC 3.5.4.44), encoded by vna:PN96_17665.
- L-Serine + CDP-diacylglycerol <-> ps_BS + CMP + H+ in the cytosol. Cdp-Diacylglycerol:L-Serine 3-Phosphatidyltransferase (EC 2.7.8.8), encoded by ech:ECH_0780.
- S-Aminomethyldihydrolipoylprotein + Tetrahydrofolate <-> NH3 + 5-10-Methylenetetrahydrofolate + Dihydrolipolprotein in the cytosol. S-Aminomethyldihydrolipoylprotein:(6S)-Tetrahydrofolate Aminomethyltransferase (Ammonia-Forming) (EC 2.1.2.10), encoded by mym:A176_000558.
- L-Serine + Tetrahydrofolate <-> H2O + Glycine + 5-10-Methylenetetrahydrofolate in the cytosol. 5,10-Methylenetetrahydrofolate:glycine hydroxymethyltransferase (EC 2.1.2.1), encoded by ech:ECH_0311.
- Glycine + H+ + Succinyl-CoA <-> CoA + CO2 + 5-Aminolevulinate in the cytosol. 5-aminolevulinate synthase (EC 2.3.1.37), encoded by ech:ECH_0092.
- Dihydrolipolprotein + NAD <-> Lipoylprotein + NADH + H+ in the cytosol. dihydrolipoylprotein:NAD+ oxidoreductase (EC 1.8.1.4), encoded by ech:ECH_0992 or ech:ECH_0509.
- O-Phospho-L-homoserine + H2O -> L-Threonine + Phosphate in the cytosol. O-Phospho-L-homoserine phospho-lyase (adding water) (EC 4.2.3.1, 4.2.99.2), encoded by cff:CFF8240_1082.

Genes: ech:ECH_1001, ech:ECH_0992, ech:ECH_0509, vna:PN96_17665, ech:ECH_0780, ech:ECH_0016, kci:CKCE_0405, ech:ECH_0092, mym:A176_000558, cff:CFF8240_1082, ech:ECH_0311